Alanine and aspartate metabolism in Escherichia coli MP021561 3
Subsystem of AGORA2 Escherichia coli MP021561 3, a genome-scale metabolic model of Escherichia coli MP021561 3, version 2.01. It holds 12 reactions and 18 genes.

reaction | equation | compartment | EC | gene rule | PMID
Alanine Racemase | L-alanine ⇌ D-alanine | cytosol | 5.1.1.1 | 1116137.3.1885.peg or 1116137.3.4970.peg | -
D-alanine--D-alanine ligase (EC 6.3.2.4) | 2 D-alanine + ATP → ADP + D-Alanyl-D-alanine + H+ + phosphate | cytosol | 6.3.2.4 | - | -
D-Amino acid dehydrogenase | D-alanine + FAD + H2O → FADH2 + Ammonium + Pyruvate | cytosol | 1.4.99.1 | ECMP0215613_RS09520 or WP_001266908.1 | -
N-Acetyl-L-Aspartate Amidohydrolase | N-acetyl-L-aspartate(2-) + H2O → Acetate + L-aspartate | cytosol | 3.5.1.15 | ECMP0215613_RS12690 | -
Argininosuccinate Synthase | L-aspartate + ATP + L-citrulline → AMP + N(omega)-(L-Arginino)succinate + H+ + Diphosphate | cytosol | 6.3.4.5 | 1116137.3.4011_23.peg | -
Argininosuccinate Lyase | N(omega)-(L-Arginino)succinate ⇌ L-arginine + Fumarate | cytosol | 4.3.2.1 | 1116137.3.1855_25.peg or 1116137.3.4877_26.peg | -
Asparagine Synthase (Glutamine-Hydrolysing) | L-aspartate + ATP + L-glutamine + H2O → AMP + L-asparagine + L-glutamate + H+ + Diphosphate | cytosol | 6.3.5.4 | 1116137.3.1260_11.peg | -
L Aspartate ammonia ligase ADP forming | L-aspartate + ATP + Ammonium ⇌ ADP + L-asparagine + H+ + phosphate | cytosol | - | ECMP0215613_RS19170 | -
L-Asparagine Amidohydrolase / Cyanoamino Acid Metabolism / Nitrogen Metabolism Ec:3.5.1.1 Ec:3.5.1.38 | L-asparagine + H2O → L-aspartate + Ammonium | cytosol | 3.5.1.38 | 1116137.3.2503_16.peg or 1116137.3.3663_15.peg | -
asparagine synthetase | L-aspartate + ATP + Ammonium → AMP + L-asparagine + H+ + Diphosphate | cytosol | 6.3.1.1 | 1116137.3.4654.peg | -
L-aspartase | L-aspartate → Fumarate + Ammonium | cytosol | 4.3.1.1 | WP_001422738.1 or ECMP0215613_RS25450 | -
Aspartate Transaminase | 2-Oxoglutarate + L-aspartate ⇌ L-glutamate + Oxaloacetate | cytosol | 2.6.1.1 | 1116137.3.1540.peg or 1116137.3.5356.peg or 1116137.3.5357.peg | -

Genes: 1116137.3.1885.peg, 1116137.3.4970.peg, 1116137.3.1855_25.peg, 1116137.3.4877_26.peg, 1116137.3.4011_23.peg, 1116137.3.1260_11.peg, 1116137.3.4654.peg, ECMP0215613_RS19170, WP_001422738.1, ECMP0215613_RS25450, 1116137.3.1540.peg, 1116137.3.5356.peg, 1116137.3.5357.peg, ECMP0215613_RS09520, WP_001266908.1, ECMP0215613_RS12690, 1116137.3.2503_16.peg, 1116137.3.3663_15.peg